Biosynthesis of unsaturated fatty acids in Pseudomonas mendocina (strain ymp)
Subsystem of Path2Models BMID000000140795, a genome-scale metabolic model of Pseudomonas mendocina (strain ymp). It holds 15 reactions and 20 genes.
The model assigns no subsystems; reactions are grouped by the KEGG pathway of their KEGG reaction, so a group may be only a fragment of its pathway. Arrows are two-way because the pipeline did not curate directions.

- H(+) + NADH(2-) + (2E)-Octadecenoyl-[acp] <=> Octadecanoyl-[acyl-carrier protein] + NAD(+) in the intracellular. R07765 (EC 1.3.1.93), encoded by Pmen_2056.
- H2O + (2E)-Octadecenoyl-[acp] <=> 3-Hydroxyoctadecanoyl-[acp] in the intracellular. R07764 (EC 4.2.1.134), encoded by Pmen_3042.
- H(+) + 3-Oxostearoyl-[acp] + NADPH <=> 3-Hydroxyoctadecanoyl-[acp] + NADP(+) in the intracellular. R07763 (EC 1.1.1.100), encoded by Pmen_0744 or Pmen_1628 or Pmen_3684.
- H(+) + 3-oxooctadecanoyl-CoA(4-) + NADPH <=> 3-hydroxyoctadecanoyl-CoA(4-) + NADP(+) in the intracellular. R07759 (EC 1.1.1.-, 1.1.1.211, 1.1.1.330), encoded by Pmen_0744 or Pmen_1628 or Pmen_3684.
- H2O + trans-2-octadecenoyl-CoA(4-) <=> 3-hydroxyoctadecanoyl-CoA(4-) in the intracellular. R07760 (EC 4.2.1.-, 4.2.1.134, 4.2.1.17, 4.2.1.74), no gene assigned.
- CO(2) + 3-Oxostearoyl-[acp] + holo-[acyl-carrier protein] <=> carboxyacetyl-[acyl-carrier protein] + palmitoyl-[acyl-carrier protein] in the intracellular. R07762 (EC 2.3.1.179, 2.3.1.199, 2.3.1.41), encoded by Pmen_1630 or Pmen_2335 or Pmen_2470.
- H2O + (2E,6Z,9Z,12Z,15Z,18Z)-Tetracosahexa-2,6,9,12,15,18-enoyl-CoA <=> (6Z,9Z,12Z,15Z,18Z)-3-Hydroxytetracosapenta-6,9,12,15,18-enoyl-CoA in the intracellular. R07951 (EC 4.2.1.-), encoded by Pmen_1580 or Pmen_2590.
- H2O + palmitoyl-CoA <=> H(+) + palmitate + CoA in the intracellular. Palmitoyl-CoA hydrolase (EC 3.1.2.2, 3.1.2.22), encoded by Pmen_0082 or Pmen_3719 or Pmen_2558 or Pmen_1495 or Pmen_1496 or Pmen_2970 or MetaCyc_GHR6_3782_MONOMER.
- H2O + stearoyl-CoA(4-) <=> H(+) + CoA + stearate in the intracellular. Stearoyl-CoA hydrolase (EC 3.1.2.2, 3.1.2.20), encoded by Pmen_3719 or Pmen_2558.
- H2O + (2E,6Z,9Z,12Z,15Z,18Z,21Z)-Tetracosahepta-2,6,9,12,15,18,21-enoyl- CoA <=> (6Z,9Z,12Z,15Z,18Z,21Z)-3-Hydroxytetracosahexa-6,9,12,15,18,21- enoyl-CoA in the intracellular. R07935 (EC 4.2.1.-, 4.2.1.74), encoded by Pmen_1580 or Pmen_2590.
- 2 H(+) + 2 ferrocytochrome b5 + stearoyl-CoA(4-) + dioxygen <=> 2 ferricytochrome b5 + 2 H2O + oleoyl-CoA(4-) in the intracellular. steroyl-CoA,hydrogen-donor:oxygen oxidoreductase (EC 1.14.19.1), encoded by MetaCyc_GHR6_670_MONOMER or MetaCyc_GHR6_4383_MONOMER or MetaCyc_GHR6_4445_MONOMER.
- H2O + oleoyl-CoA(4-) <=> H(+) + CoA + oleate in the intracellular. Oleoyl-CoA hydrolase (EC 3.1.2.-, 3.1.2.2, 3.1.2.20), encoded by Pmen_3719 or Pmen_2558.
- H(+) + CoA + arachidate <=> icosanoyl-CoA(4-) + H2O in the intracellular. Icosanoyl-CoA hydrolase (EC 3.1.2.2), encoded by MetaCyc_GHR6_3782_MONOMER.
- H(+) + CoA + all-cis-5,8,11,14,17-icosapentaenoate <=> eicosapentaenoyl-CoA + H2O in the intracellular. R08179 (EC 3.1.2.2), encoded by MetaCyc_GHR6_3782_MONOMER.
- H(+) + CoA + all-cis-icosa-8,11,14-trienoate <=> dihomo γ-linolenoyl-CoA + H2O in the intracellular. R08182 (EC 3.1.2.2), encoded by MetaCyc_GHR6_3782_MONOMER.

Genes: Pmen_2056, Pmen_3042, Pmen_1630, Pmen_2335, Pmen_2470, Pmen_0744, Pmen_1628, Pmen_3684, Pmen_1580, Pmen_2590, Pmen_0082, Pmen_3719, Pmen_2558, Pmen_1495, Pmen_1496, Pmen_2970, MetaCyc_GHR6_3782_MONOMER, MetaCyc_GHR6_670_MONOMER, MetaCyc_GHR6_4383_MONOMER, MetaCyc_GHR6_4445_MONOMER